Terpenoid backbone biosynthesis in Capnocytophaga canimorsus
Subsystem of 28188.26 (emmamglass/PATHGENN), a genome-scale metabolic model of Capnocytophaga canimorsus. It holds 10 reactions and 7 genes.
The model file names no subsystems; reactions are grouped by the subsystem or pathway that their identifiers have in BiGG, VMH, KEGG or MetaCyc, so a group may be only a fragment of its pathway.
Identifiers like piv:NCTC13079_00754 are KEGG genes, often of other species, which seem to stand in for this genome's matching genes.

1. (E)-4-hydroxy-3-methylbut-2-en-1-yl diphosphate reductase, EC 1.17.1.2
   1-Hydroxy-2-methyl-2-butenyl 4-diphosphate + NADH + H+ -> DMAPP + H2O + NAD  (cytosol)
   Genes: piv:NCTC13079_00754

2. (2E,6E)-farnesyl diphosphate synthetase, EC 2.5.1.1
   Isopentenyldiphosphate + DMAPP -> PPi + H+ + Geranyldiphosphate  (cytosol)
   Genes: ccm:Ccan_12050

3. (2E,6E)-farnesyl diphosphate synthase, EC 2.5.1.10
   Geranyldiphosphate + Isopentenyldiphosphate -> PPi + H+ + Farnesyldiphosphate  (cytosol)
   Genes: ccm:Ccan_12050

4. (2E,6E)-Farnesyl-Diphosphate:Isopentenyl-Diphosphate Farnesyltranstransferase (Adding 5 Isopentenyl Units), EC 2.5.1.90
   Farnesyldiphosphate + 5 Isopentenyldiphosphate -> 5 PPi + 5 H+ + Farnesylfarnesylgeraniol  (cytosol)
   Genes: ccm:Ccan_23640

5. Trans,Trans-Farnesyl-Diphosphate:Isopentenyl-Diphosphate Farnesyltranstransferase, EC 2.5.1.29
   Isopentenyldiphosphate + Farnesyldiphosphate -> Geranylgeranyl diphosphate + PPi + H+  (cytosol)
   Genes: ccm:Ccan_12050

6. Isopentenylpyrophosphate Isomerase, EC 5.3.3.2
   Isopentenyldiphosphate <-> DMAPP  (cytosol)
   Genes: ccm:Ccan_08140

7. (E)-4-hydroxy-3-methylbut-2-en-1-yl diphosphate reductase, EC 1.17.1.2
   NADPH + H+ + 1-Hydroxy-2-methyl-2-butenyl 4-diphosphate -> H2O + NADP + Isopentenyldiphosphate  (cytosol)
   Genes: piv:NCTC13079_00754

8. Di-Trans,Poly-Cis-Decaprenyl-Diphosphate:Isopentenyl-Diphosphate, EC 2.5.1.31
   7 Isopentenyldiphosphate + trans,trans,cis-Geranylgeranyl diphosphate -> 7 PPi + 7 H+ + Bactoprenyl diphosphate  (cytosol)
   Genes: ccm:Ccan_09060

9. Hydroxymethylglutaryl-Coa Reductase, EC 1.1.1.88
   Mevalonic acid + 2 NAD + CoA <-> 2 NADH + 2 H+ + HMG-CoA  (cytosol)
   Genes: ccm:Ccan_23530

10. Atp:(R)-5-Diphosphomevalonate Carboxy-Lyase (Adding Atp; Isopentenyl-Diphosphate-Forming), EC 4.1.1.33
   5-diphosphomevalonate + ATP -> Isopentenyldiphosphate + ADP + Phosphate + CO2  (cytosol)
   Genes: ccm:Ccan_15750

Genes: ccm:Ccan_09060, piv:NCTC13079_00754, ccm:Ccan_23640, ccm:Ccan_12050, ccm:Ccan_23530, ccm:Ccan_08140, ccm:Ccan_15750